One subsystem of 374930.9 (emmamglass/PATHGENN), a genome-scale metabolic model of Haemophilus influenzae PittEE: 11 reactions and 11 genes.
The model file names no subsystems; reactions are grouped by the subsystem or pathway that their identifiers have in BiGG, VMH, KEGG or MetaCyc, so a group may be only a fragment of its pathway.
Identifiers like hip:CGSHiEE_04305 are KEGG genes, often of other species, which seem to stand in for this genome's matching genes.

- Amylose + Glucose-1-phosphate <=> Starch + Phosphate in the cytosol. 1,4-alpha-D-Glucan:orthophosphate alpha-D-glucosyltransferase (EC 2.4.1.1), encoded by hip:CGSHiEE_04305 or hip:CGSHiEE_04320 or hip:CGSHiEE_04335.
- TRHL + Protein N-pros-phosphohistidine <=> Trehalose 6-phosphate + Protein histidine in the cytosol. rxn11965 (EC 2.7.1.69), encoded by hip:CGSHiEE_03475.
- H2O + Trehalose 6-phosphate <=> ALPHA-D-GLUCOSE + 6-O-phosphonato-alpha-D-glucopyranose in the cytosol. Alpha,Alpha-Trehalose-6-Phosphate Phosphoglucohydrolase (EC 3.2.1.122), encoded by elp:P12B_c3817.
- H2O + maltose-6-phosphate <=> ALPHA-D-GLUCOSE + 6-O-phosphonato-alpha-D-glucopyranose in the cytosol. Maltose-6'-phosphate 6-phosphoglucohydrolase (EC 3.2.1.122), encoded by elp:P12B_c3817.
- Maltose + Protein N-pros-phosphohistidine <=> maltose-6-phosphate + Protein histidine in the cytosol. Protein-N(pai)-phosphohistidine:sugar N(pai)-phosphotransferase (EC 2.7.1.69), encoded by hip:CGSHiEE_03475.
- D-Glucoside + H2O <=> ROH + D-Glucose in the cytosol. D-Glucoside glucohydrolase (EC 3.2.1.21), encoded by noa:BKM31_32915 or now:GBF35_11770.
- CELB + H2O <=> 2 beta-D-Glucose in the cytosol. Cellobiose Glucohydrolase (EC 3.2.1.21), encoded by noa:BKM31_32915 or now:GBF35_11770.
- ATP + Glucose-1-phosphate => ADPglucose + PPi in the cytosol. Adenosine Diphosphate Glucose Pyrophosphorylase (EC 2.7.7.27), encoded by hip:CGSHiEE_04325.
- beta-D-Glucose 1-phosphate <=> beta-D-Glucose 6-phosphate in the cytosol. beta-D-Glucose 1-phosphate 1,6-phosphomutase (EC 5.4.2.6), encoded by mgk:FSB76_05380.
- UDPglucuronate <=> UDPgalacturonate in the cytosol. UDP glucuronic epimerase (EC 5.1.3.6), encoded by deo:CAY53_10930.
- 6-Phosphosucrose + H2O => Sucrose + Phosphate in the cytosol. Sucrose-Phosphatase (EC 3.1.3.24), encoded by nhl:Nhal_2558.

Genes: hip:CGSHiEE_04305, hip:CGSHiEE_04320, hip:CGSHiEE_04335, hip:CGSHiEE_03475, noa:BKM31_32915, now:GBF35_11770, hip:CGSHiEE_04325, mgk:FSB76_05380, deo:CAY53_10930, elp:P12B_c3817, nhl:Nhal_2558

Subsystem: Starch and sucrose metabolism